Fatty Acid Degradation in Lactobacillus jensenii
Subsystem of Lactobacillus jensenii IM18-3 (Tjmoutinho/Lactobacillus), a genome-scale metabolic model of Lactobacillus jensenii. It holds 3 reactions and 4 genes.
The model file names no subsystems; reactions are grouped by the subsystem or pathway that their identifiers have in BiGG, VMH, KEGG or MetaCyc, so a group may be only a fragment of its pathway.

reaction | equation | compartment | EC | gene rule | PMID
(S)-3-Hydroxybutanoyl-CoA:NAD+ oxidoreductase | NAD + (S)-3-Hydroxybutyryl-CoA ⇌ NADH + H+ + Acetoacetyl-CoA | cytosol | 1.1.1.211, 1.1.1.35 | 1434654_._3_._peg_._1236 or 1434654_._3_._peg_._1236 | -
Acetyl-CoA:acetyl-CoA C-acetyltransferase | 2 Acetyl-CoA ⇌ CoA + Acetoacetyl-CoA | cytosol | 2.3.1.9 | 1434654_._3_._peg_._955 or 1434654_._3_._peg_._955 | -
primary_alcohol:NAD+ oxidoreductase | NAD + 1-Alcohol ⇌ NADH + H+ + RCHO | cytosol | 1.1.1.1, 1.1.1.71 | 1434654_._3_._peg_._1547 or 1434654_._3_._peg_._510 | -